De Novo Triacylglycerol Biosynthesis TG(16:1(9Z)/i-17:0/20:4(5Z,8Z,11Z,14Z)) (SMP0085868, PW086887)

Organism: Caenorhabditis elegans
Category: Metabolite Pathway / Metabolic

Summary:
A triglyceride (TG, triacylglycerol, TAG, or triacylglyceride) is an ester derived from glycerol and three fatty acids. Triglycerides are the main constituents of body fat in humans and other animals, as well as vegetable fat (Wikipedia). De novo biosynthesis of triglycerides is also known as the phosphatidic acid pathway. All membrane-localized enzymes are coloured dark green in the image. First, dihydroxyacetone phosphate (or glycerone phosphate) from glycolysis is used by the cytoplasmic enzyme glycerol-3-phosphate dehydrogenase [NAD(+)] to synthesize sn-glycerol 3-phosphate. Second, the mitochondrial outer membrane enzyme glycerol-3-phosphate acyltransferase esterifies an acyl-group to the sn-1 position of sn-glycerol 3-phosphate to form 1-acyl-sn-glycerol 3-phosphate (lysophosphatidic acid or LPA). The next three steps are localized to the endoplasmic reticulum membrane. The enzyme 1-acyl-sn-glycerol-3-phosphate acyltransferase converts LPA into phosphatidic acid (1,2-diacyl-sn-glycerol 3-phosphate) by esterifying an acyl-group to the sn-2 position of the glycerol backbone. Next, phosphatidate phosphatase catalyzes the conversion of phosphatidic acid into diacylglycerol. Last, the enzyme diacylglycerol O-acyltransferase synthesizes triacylglycerol from diacylglycerol and a fatty acyl-CoA.

Reactions and transport:
1. NADH + Dihydroxyacetone phosphate + Hydrogen Ion => NAD + Glycerol 3-phosphate; catalysed by Glycerol-3-phosphate dehydrogenase [NAD(+)], cytoplasmic (gpdh-2)
2. Palmitoleyl-CoA + Glycerol 3-phosphate => Coenzyme A + LPA(16:1(9Z)/0:0); catalysed by Probable glycerol-3-phosphate acyltransferase, mitochondrial (acl-6)
3. Transport: LPA(16:1(9Z)/0:0) [Mitochondrial Outer Membrane] => LPA(16:1(9Z)/0:0) [Endoplasmic Reticulum Membrane]
4. LPA(16:1(9Z)/0:0) + Isoheptadecanoyl-CoA => Coenzyme A + PA(16:1(9Z)/i-17:0); catalysed by Putative 1-acyl-sn-glycerol-3-phosphate acyltransferase acl-1 (acl-1)
5. Water + PA(16:1(9Z)/i-17:0) => DG(16:1(9Z)/i-17:0/0:0) + Phosphate; catalysed by LiPIN (Mammalian lipodystrophy associated) homolog (lpin-1)
6. Arachidonyl-CoA + DG(16:1(9Z)/i-17:0/0:0) => Coenzyme A + TG(16:1(9Z)/i-17:0/20:4(5Z,8Z,11Z,14Z)); catalysed by O-acyltransferase (mboa-2)

Linked pathways:
Glycolysis via Dihydroxyacetone phosphate

Proteins:
Probable glycerol-3-phosphate dehydrogenase 2 (gpdh-2, P34517); O-acyltransferase (mboa-2, Q9NCE1); LiPIN (Mammalian lipodystrophy associated) homolog (lpin-1, Q9XXT5); Putative 1-acyl-sn-glycerol-3-phosphate acyltransferase acl-1 (acl-1, Q93841); Probable glycerol-3-phosphate acyltransferase, mitochondrial (acl-6, Q22949)

Metabolites:
Arachidonyl-CoA; Coenzyme A; DG(16:1(9Z)/i-17:0/0:0); Dihydroxyacetone phosphate; Glycerol 3-phosphate; Hydrogen Ion; Isoheptadecanoyl-CoA; LPA(16:1(9Z)/0:0); NAD; NADH; PA(16:1(9Z)/i-17:0); Palmitoleyl-CoA; Phosphate; TG(16:1(9Z)/i-17:0/20:4(5Z,8Z,11Z,14Z)); Water

References:
PMID 8944226, PMID 28978773, PMID 26121959, PMID 7906398, PMID 9851916, PMID 11171173